One subsystem of EMBL GEMs Barnesiella viscericola DSM 18177 C46 DSM 18177, a genome-scale metabolic model of Barnesiella viscericola DSM 18177 C46 DSM 18177: 53 reactions and 31 genes.
The model file names no subsystems; reactions are grouped by the subsystem or pathway that their identifiers have in BiGG, VMH, KEGG or MetaCyc, so a group may be only a fragment of its pathway.

- H+ [extracellular space] + 2-Phosphoglycolate [extracellular space] ⇌ 2-Phosphoglycolate [cytosol] + H+ [cytosol]. 2 Phosphoglycolate transport inout via proton symport, no gene assigned.
- 4-Aminobenzoate [extracellular space] ⇌ 4-Aminobenzoate [cytosol]. 4 aminobenzoate extracellular to cytosol, no gene assigned.
- Adenosine [extracellular space] + H+ [extracellular space] → Adenosine [cytosol] + H+ [cytosol]. Adenosine transport in via proton symport, encoded by BARVI_RS09415.
- L-Arabinose [extracellular space] + H+ [extracellular space] ⇌ L-Arabinose [cytosol] + H+ [cytosol]. L-arabinose transport via proton symport, no gene assigned.
- ATP [cytosol] + Calcium [cytosol] + H2O [cytosol] → ADP [cytosol] + H+ [cytosol] + Phosphate [cytosol] + Calcium [extracellular space]. Calcium efflux  via ABC system (EC 3.6.3, 3.6.3.8), encoded by BARVI_RS05990.
- Cadmium [cytosol] + H+ [extracellular space] + Potassium [extracellular space] → H+ [cytosol] + Potassium [cytosol] + Cadmium [extracellular space]. Cadminum transport out via antiport, encoded by BARVI_RS10840.
- ATP [cytosol] + H2O [cytosol] + Cellulose (n=6 repeating units) [extracellular space] → ADP [cytosol] + H+ [cytosol] + Phosphate [cytosol] + Cellulose (n=6 repeating units) [cytosol]. Oligo-cellulose (6) transport via ABC system, no gene assigned.
- H+ [extracellular space] + Chromate [cytosol] → H+ [cytosol] + Chromate [extracellular space]. Chromate transport out via proton antiport, encoded by BARVI_RS00570.
- ATP [cytosol] + Cu2+ [cytosol] + H2O [cytosol] → ADP [cytosol] + H+ [cytosol] + Phosphate [cytosol] + Cu2+ [extracellular space]. Copper export via ATPase (EC 3.6.3.4), encoded by BARVI_RS09060.
- Cys-Gly [extracellular space] + H+ [extracellular space] → Cys-Gly [cytosol] + H+ [cytosol]. Cys Gly transport in via symport, no gene assigned.
- Cytidine [extracellular space] + H+ [extracellular space] → Cytidine [cytosol] + H+ [cytosol]. Cytidine transport in via proton symport, encoded by BARVI_RS09415.
- Dodecanoate (n-C12:0) [periplasm] + H+ [periplasm] → Dodecanoate (n-C12:0) [cytosol] + H+ [cytosol]. Dodecanoate transport via proton symport, no gene assigned.
- ATP [cytosol] + H2O [cytosol] + Ethanesulfonate [extracellular space] → ADP [cytosol] + H+ [cytosol] + Phosphate [cytosol] + Ethanesulfonate [cytosol]. Ethanesulfonate transport via ABC system, no gene assigned.
- ATP [cytosol] + H2O [cytosol] + Fe2+ [extracellular space] → ADP [cytosol] + Fe2+ [cytosol] + H+ [cytosol] + Phosphate [cytosol]. Iron (II) transport via ABC system, encoded by feoB or obgE or era.
- Formate [extracellular space] + H+ [extracellular space] → Formate [cytosol] + H+ [cytosol]. Formate transport in via proton symport, encoded by BARVI_RS01470.
- D-Galactose [extracellular space] + H+ [extracellular space] → D-Galactose [cytosol] + H+ [cytosol]. D galactose transport in via proton symport, encoded by BARVI_RS02015 or BARVI_RS05320.
- Phosphoenolpyruvate [cytosol] + Galactitol [extracellular space] → Galactitol 1-phosphate [cytosol] + Pyruvate [cytosol]. Galactitol transport via PEP:Pyr PTS, no gene assigned.
- D-Gluconate [extracellular space] + H+ [extracellular space] ⇌ D-Gluconate [cytosol] + H+ [cytosol]. D-gluconate transport via proton symport, reversible, encoded by BARVI_RS07170.
- ATP [cytosol] + H2O [cytosol] + Beta-1,3/1,4-glucan (Barley, n=6, Glc beta1->3,4 Glc) [extracellular space] → ADP [cytosol] + H+ [cytosol] + Phosphate [cytosol] + Beta-1,3/1,4-glucan (Barley, n=6, Glc beta1->3,4 Glc) [cytosol]. Glucan transport via ATP transporter, no gene assigned.
- ATP [cytosol] + H2O [cytosol] + Beta-1,3/1,4-glucan (Barley, n=4, Glc beta1->3,4 Glc) [extracellular space] → ADP [cytosol] + H+ [cytosol] + Phosphate [cytosol] + Beta-1,3/1,4-glucan (Barley, n=4, Glc beta1->3,4 Glc) [cytosol]. Glucan transport via ATP transporter, no gene assigned.
- L-Glutamate [extracellular space] + H+ [extracellular space] ⇌ L-Glutamate [cytosol] + H+ [cytosol]. L glutamate transport via proton symport  reversible, encoded by BARVI_RS09265.
- Glycerol 3-phosphate [extracellular space] + H+ [extracellular space] → Glycerol 3-phosphate [cytosol] + H+ [cytosol]. Glycerol 3 phosphate transport in via proton symport, encoded by BARVI_RS09025.
- Phosphate [cytosol] + Glycerol 3-phosphate [extracellular space] → Glycerol 3-phosphate [cytosol] + Phosphate [extracellular space]. Glycerol-3-phosphate : phosphate antiporter, encoded by BARVI_RS09025.
- Glycerol [extracellular space] → Glycerol [cytosol]. Glycerol transport via uniport (facilitated diffusion), encoded by BARVI_RS01355.
- H+ [periplasm] + Hexadecanoate (n-C16:0) [periplasm] → H+ [cytosol] + Hexadecanoate (n-C16:0) [cytosol]. Hexadecanoate transport via proton symport, encoded by BARVI_RS09900.
- H+ [extracellular space] + 4-Hydroxyphenylacetate [extracellular space] ⇌ H+ [cytosol] + 4-Hydroxyphenylacetate [cytosol]. Ydroxyphenylacetate transport in via proton symporter, no gene assigned.
- H+ [extracellular space] + Inosine [extracellular space] → H+ [cytosol] + Inosine [cytosol]. Inosine transport in via proton symport, encoded by BARVI_RS09415.
- ATP [cytosol] + H2O [cytosol] + Laminaribiose [extracellular space] → ADP [cytosol] + H+ [cytosol] + Phosphate [cytosol] + Laminaribiose [cytosol]. Laminoribiose transport via ABC-transporter, no gene assigned.
- L-Lactate [cytosol] + Sodium [cytosol] + 2 H+ [extracellular space] + L-Malate [extracellular space] → 2 H+ [cytosol] + L-Malate [cytosol] + L-Lactate [extracellular space] + Sodium [extracellular space]. Malate HNa lactate antiporter, encoded by BARVI_RS02665.
- ATP [cytosol] + H2O [cytosol] + Maltose [extracellular space] → ADP [cytosol] + H+ [cytosol] + Maltose [cytosol] + Phosphate [cytosol]. Maltose transport via ABC system (EC 3.6.3.19), no gene assigned.
- ATP [cytosol] + H2O [cytosol] + Maltohexaose [extracellular space] → ADP [cytosol] + H+ [cytosol] + Maltohexaose [cytosol] + Phosphate [cytosol]. Maltohexaose transport via ABC system, no gene assigned.
- ATP [cytosol] + H2O [cytosol] + Mannotetraose [extracellular space] → ADP [cytosol] + H+ [cytosol] + Phosphate [cytosol] + Mannotetraose [cytosol]. Mannotetraose transport via ABC transporter, no gene assigned.
- ATP [cytosol] + H2O [cytosol] + Magnesium [extracellular space] → ADP [cytosol] + H+ [cytosol] + Magnesium [cytosol] + Phosphate [cytosol]. Magnesium transport via ABC system (EC 3.6.3.2), encoded by BARVI_RS07140.
- Magnesium [extracellular space] → Magnesium [cytosol]. Magnesium transport in/out via permease (no H+), encoded by mgtE.
- ATP [cytosol] + H2O [cytosol] + Mn2+ [extracellular space] → ADP [cytosol] + H+ [cytosol] + Mn2+ [cytosol] + Phosphate [cytosol]. Manganese transport via ABC system (EC 3.6.3.35), encoded by BARVI_RS09315 and BARVI_RS10820 and BARVI_RS10815.
- ATP [cytosol] + H2O [cytosol] + Nickel [extracellular space] → ADP [cytosol] + H+ [cytosol] + Nickel [cytosol] + Phosphate [cytosol]. Nickel transport via ABC system (EC 3.6.3.24), no gene assigned.
- H+ [extracellular space] + Nitrate [extracellular space] → H+ [cytosol] + Nitrate [cytosol]. Nitrate transport in via proton symport, encoded by BARVI_RS03115.
- H+ [periplasm] + Undecaprenyl diphosphate galactose-rhamnose-mannose-abequose-acetyl [cytosol] → H+ [cytosol] + Undecaprenyl diphosphate galactose-rhamnose-mannose-abequose-acetyl [periplasm]. O-antigen unit (O5) translocase, no gene assigned.
- Undecaprenyl diphosphate galactose-rhamnose-mannose-abequose-acetyl [periplasm] → Undecaprenyl diphosphate galactose-rhamnose-mannose-abequose-acetyl [extracellular space]. O-antigen unit (O5) translocase, no gene assigned.
- H+ [periplasm] + Octadecanoate (n-C18:0) [periplasm] → H+ [cytosol] + Octadecanoate (n-C18:0) [cytosol]. Octadecanoate transport via proton symport, no gene assigned.
- 3 Sodium [extracellular space] + Phosphate [extracellular space] → 3 Sodium [cytosol] + Phosphate [cytosol]. Phosphate transport in/out via three Na+ symporter, encoded by BARVI_RS07085.
- H+ [extracellular space] + Raffinose [extracellular space] → H+ [cytosol] + Raffinose [cytosol]. Raffinose transport in via proton symport, no gene assigned.
- 3 H+ [cytosol] + NAD+ [cytosol] + Ferredoxin (reduced form 4:2) [cytosol] → NADH [cytosol] + 2 H+ [extracellular space] + Ferredoxin (oxidized form 4:2) [cytosol]. Ferredoxin:NAD oxidoreductase ( 2 protons traslocation), encoded by BARVI_RS01615 and rsxC and BARVI_RS01625 and BARVI_RS01630 and BARVI_RS01635 and rsxA.
- H+ [extracellular space] + Sulfate [extracellular space] → H+ [cytosol] + Sulfate [cytosol]. Sulfate transport in via proton symport, encoded by sulP.
- Sulfur [extracellular space] ⇌ Sulfur [cytosol]. Sulfur diffusion, spontaneous (no gene).
- H+ [extracellular space] + Thymidine [extracellular space] → H+ [cytosol] + Thymidine [cytosol]. Thymidine transport in via proton symport, encoded by BARVI_RS09415.
- H+ [extracellular space] + Thymine [extracellular space] ⇌ H+ [cytosol] + Thymine [cytosol]. Thymine transport inout via proton symport, no gene assigned.
- H+ [periplasm] + Tetradecanoate (n-C14:0) [periplasm] → H+ [cytosol] + Tetradecanoate (n-C14:0) [cytosol]. Tetradecanoate transport via proton symport, no gene assigned.
- ATP [cytosol] + H2O [cytosol] + Xylotriose [extracellular space] → ADP [cytosol] + H+ [cytosol] + Phosphate [cytosol] + Xylotriose [cytosol]. Xylotriose ABC transport, no gene assigned.
- ATP [cytosol] + H2O [cytosol] + Xylan (4 backbone units, 1 glcur side chain) [extracellular space] → ADP [cytosol] + H+ [cytosol] + Phosphate [cytosol] + Xylan (4 backbone units, 1 glcur side chain) [cytosol]. Oligo-xylan ABC transport, no gene assigned.
- ATP [cytosol] + H2O [cytosol] + Xylobiose [extracellular space] → ADP [cytosol] + H+ [cytosol] + Phosphate [cytosol] + Xylobiose [cytosol]. Xylobiose ABC transport, no gene assigned.
- Zinc [cytosol] + H+ [extracellular space] + Potassium [extracellular space] → H+ [cytosol] + Potassium [cytosol] + Zinc [extracellular space]. Zinc transport out via antiport, encoded by BARVI_RS10840.
- ATP [cytosol] + H2O [cytosol] + Zinc [extracellular space] → ADP [cytosol] + H+ [cytosol] + Phosphate [cytosol] + Zinc [cytosol]. Zinc transport via ABC system (EC 3.6.3.5), encoded by BARVI_RS09315 and BARVI_RS10820 and BARVI_RS10815.

Genes: BARVI_RS09415, BARVI_RS05990, BARVI_RS10840, BARVI_RS00570, BARVI_RS09060, feoB, obgE, era, BARVI_RS01470, BARVI_RS02015, BARVI_RS05320, BARVI_RS07170, BARVI_RS09265, BARVI_RS09025, BARVI_RS01355, BARVI_RS09900, BARVI_RS02665, BARVI_RS07140, mgtE, BARVI_RS09315, BARVI_RS10820, BARVI_RS10815, BARVI_RS03115, BARVI_RS07085, BARVI_RS01615, rsxC, BARVI_RS01625, BARVI_RS01630, BARVI_RS01635, rsxA, sulP

Subsystem: Transport